Gut microbiome atlas model msp_1158: Nicotinate and nicotinamide metabolism
Organism: Porphyromonas somerae (metagenomic species pangenome msp_1158)
16 reactions.
The model file names no subsystems; reactions are grouped by the subsystem or pathway that their identifiers have in BiGG, VMH, KEGG or MetaCyc, so a group may be only a fragment of its pathway.

- H2O + NAD => AMP + Nicotinamide ribonucleotide in the cytosol. NAD+ phosphohydrolase (EC 3.6.1.22, 3.6.1.9), no gene assigned.
- ATP + Nicotinamide ribonucleotide <=> NAD + PPi in the cytosol. ATP:nicotinamide-nucleotide adenylyltransferase (EC 2.7.7.1, 2.7.7.18), no gene assigned.
- H2O + Nicotinamide ribonucleotide => Phosphate + H+ + N-Ribosylnicotinamide in the cytosol. Nicotinamide ribonucleotide phosphohydrolase (EC 3.1.3.5), no gene assigned.
- Phosphate + N-Ribosylnicotinamide <=> Nicotinamide + Ribose 1-phosphate in the cytosol. N-Ribosylnicotinamide:orthophosphate ribosyltransferase (EC 2.4.2.1), no gene assigned.
- H2O + Nicotinamide => NH3 + Niacin in the cytosol. Nicotinamide amidohydrolase (EC 3.5.1.19), no gene assigned.
- PPi + Nicotinate ribonucleotide <=> H+ + PRPP + Niacin in the cytosol. Nicotinate D-ribonucleotide:pyrophosphate phosphoribosyltransferase (EC 2.4.2.11), no gene assigned.
- CO2 + PPi + Nicotinate ribonucleotide <=> 2 H+ + PRPP + Quinolinate in the cytosol. Nicotinate-nucleotide:pyrophosphate phosphoribosyltransferase (EC 2.4.2.19), no gene assigned.
- Phosphate + Nicotinate D-ribonucleoside <=> Niacin + Ribose 1-phosphate in the cytosol. Nicotinate D-ribonucleoside:orthophosphate ribosyltransferase (EC 2.4.2.1), no gene assigned.
- ATP + NAD => NADP + ADP in the cytosol. ATP:NAD+ 2'-phosphotransferase (EC 2.7.1.23), no gene assigned.
- NAD + NADPH <=> NADH + NADP in the cytosol. NADPH:NAD+ oxidoreductase (B-specific) (EC 1.6.1.1, 1.6.1.2), no gene assigned.
- O2 + L-Aspartate => H2O2 + H+ + Iminoaspartate in the cytosol. L-aspartate oxidase (EC 1.4.3.16), no gene assigned.
- Glycerone-phosphate + Iminoaspartate => 2 H2O + Phosphate + H+ + Quinolinate in the cytosol. quinolinate synthase (EC 2.5.1.72), no gene assigned.
- H2O + ATP + L-Glutamine + Deamido-NAD => NAD + PPi + AMP + L-Glutamate in the cytosol. Deamido-NAD+:L-glutamine amido-ligase (AMP-forming) (EC 6.3.5.1), no gene assigned.
- H2O + Deamido-NAD => AMP + Nicotinate ribonucleotide in the cytosol. Deamino-NAD+ nucleotidohydrolase (EC 3.6.1.9, 3.6.1.22), no gene assigned.
- ATP + Nicotinate ribonucleotide <=> PPi + Deamido-NAD in the cytosol. ATP:nicotinamide-nucleotide adenylyltransferase (EC 2.7.7.1, 2.7.7.18), no gene assigned.
- H2O + Nicotinate ribonucleotide => Phosphate + H+ + Nicotinate D-ribonucleoside in the cytosol. Nicotinate D-ribonucleotide phosphohydrolase (EC 3.1.3.5), no gene assigned.